AGORA2 Stenotrophomonas maltophilia RR 10: Glyoxylate and dicarboxylate metabolism
Organism: Stenotrophomonas maltophilia RR 10
11 reactions and 21 genes.

1. (R)-3-Hydroxybutanoyl-CoA:NADP+ oxidoreductase (3HBCOAOX)
   (R)-3-hydroxybutanoyl-CoA(4-) + Nicotinamide adenine dinucleotide phosphate <=> Acetoacetyl-CoA + proton + Nicotinamide adenine dinucleotide phosphate - reduced  (cytosol)
   Genes: (STMAL_RS0104745 or STMAL_RS0107090) or (STMAL_RS0107090 or STMAL_RS0104745)
   MetaNetX MNXR11014

2. formamidase (FORAMD), EC 3.5.1.49
   Formamide + Water => Formate + Ammonium  (cytosol)

3. Formate Dehydrogenase (FDH), EC 1.2.1.2
   Formate + Nicotinamide adenine dinucleotide => Carbon dioxide + Nicotinamide adenine dinucleotide - reduced  (cytosol)
   Genes: (STMAL_RS0120370 or STMAL_RS0120365) or STMAL_RS0120380 or STMAL_RS0120375 or STMAL_RS0107855
   Rhea 15988; KEGG R00519; MetaNetX MNXR99475

4. glu-L[c]:ferredoxin oxidoreductase (transaminating) (GLFRDO), EC 1.4.7.1
   Oxidized ferredoxin + 2 L-glutamate <=> 2-Oxoglutarate + Reduced ferredoxin + L-glutamine  (cytosol)
   Genes: STMAL_RS0107750
   MetaNetX MNXR35431

5. Glyoxylate synthase, reversible (GLXS), EC 2.3.3.9
   Coenzyme A + proton + L-malate <=> Acetyl-CoA + glyoxylate + Water  (cytosol)
   Genes: STMAL_RS0110915
   MetaNetX MNXR3388

6. Glyoxylate Oxidase (GLXO1)
   glyoxylate + Water + Nicotinamide adenine dinucleotide => 2 proton + Nicotinamide adenine dinucleotide - reduced + oxalate(2-)  (cytosol)
   Genes: WP_019338472.1
   MetaNetX MNXR100304

7. Glycolate dehydrogenase (NAD) (GLYCLTDx), EC 1.1.1.26
   glyoxylate + proton + Nicotinamide adenine dinucleotide - reduced => glycolate + Nicotinamide adenine dinucleotide  (cytosol)
   Genes: ((STMAL_RS0103100 or STMAL_RS0106690) and (STMAL_RS0106690 or STMAL_RS0103100)) or (STMAL_RS0106690 or STMAL_RS0103100)
   MetaNetX MNXR2759

8. Glycolate Dehydrogenase (NADP) (GLYCLTDy), EC 1.1.1.79
   glyoxylate + proton + Nicotinamide adenine dinucleotide phosphate - reduced => glycolate + Nicotinamide adenine dinucleotide phosphate  (cytosol)
   Genes: (STMAL_RS0103100 or STMAL_RS0106690) and (STMAL_RS0106690 or STMAL_RS0103100)
   Rhea 10995; KEGG R00465; MetaNetX MNXR100332

9. Glycerate Kinase (GLYCK2), EC 2.7.1.165, 2.7.1.31
   ATP + D-glycerate => D-Glycerate 2-phosphate + ADP + proton  (cytosol)
   Genes: WP_019336406.1_A or STMAL_RS0116370 or STMAL_RS0101150 or WP_019336406.1_B
   KEGG R08572; MetaNetX MNXR100329

10. hydroxypyruvate isomerase (HPYRI), EC 5.3.1.22
   3-hydroxypyruvate <=> 2-Hydroxy-3-oxopropanoate  (cytosol)
   Genes: WP_019337068.1 or STMAL_RS0106785
   MetaNetX MNXR3014

11. Phosphoglycolate Phosphatase (PGLYCP), EC 3.1.3.18
   2-phosphonatoglycolate(3-) + Water => glycolate + hydrogenphosphate  (cytosol)
   Genes: WP_019336837.1 or STMAL_RS0120085 or STMAL_RS0113590
   MetaNetX MNXR4193

Genes: STMAL_RS0104745, STMAL_RS0107090, STMAL_RS0120370, STMAL_RS0120365, STMAL_RS0120380, STMAL_RS0120375, STMAL_RS0107855, STMAL_RS0107750, WP_019338472.1, STMAL_RS0110915, WP_019336406.1_A, STMAL_RS0116370, STMAL_RS0101150, WP_019336406.1_B, STMAL_RS0103100, STMAL_RS0106690, WP_019337068.1, STMAL_RS0106785, WP_019336837.1, STMAL_RS0120085, STMAL_RS0113590